Transport reactions in Homo sapiens (part 11 of 22)
Subsystem of blankName (saracardoso/Metabolic_Models), a genome-scale metabolic model of Homo sapiens. It holds 4034 reactions and 586 genes.

1588. MAR00198
   ATP [cytosol] + H2O [cytosol] + myristic acid [cytosol] -> ADP [cytosol] + H+ [cytosol] + myristic acid [extracellular] + Pi [cytosol]
   Genes: ABCA1
   Evidence: PMID 16858612
   MetaNetX MNXR105500 Closed in the default model.

1589. Uptake of Hexadecanoate
   ATP [cytosol] + CoA [cytosol] + myristic acid [extracellular] -> AMP [cytosol] + myristoyl-CoA [cytosol] + PPi [cytosol]
   Evidence: PMID 10518211, 20086080, 12856180, 26635907
   MetaNetX MNXR104970

1590. MAR00017
   SMCFA-blood-pool -> 0.125 butyrate + 0.125 decanoic acid + 0.125 heptylic acid + 0.125 hexanoic acid + 0.125 nonanoic acid + 0.125 octanoic acid + 0.125 undecylic acid + 0.125 valeric acid  (extracellular) Closed in the default model.

1591. MAR00179
   decanoic acid [extracellular] <-> decanoic acid [cytosol]
   Genes: SLC27A6 or FABP3 or SLC27A1 or CD36 or SLC27A3 or FABP2 or FABP1 or FABP7 or FABP5 or SLC27A4 or FABP6 or FABP4 or FABP12 or FABP9
   Evidence: PMID 12856180, 12883891, 11023036, 1554704, 18021224, 4553030, 793184, 8725559, 8781017, 12739169

1592. ATP-Binding Cassette (ABC) Tcdb:3.A.1.211.1, EC 1.3.1.27
   ATP [cytosol] + decanoic acid [cytosol] + H2O [cytosol] -> ADP [cytosol] + decanoic acid [extracellular] + H+ [cytosol] + Pi [cytosol]
   Genes: ABCA1
   Evidence: PMID 16858612
   MetaNetX MNXR105498 Closed in the default model.

1593. MAR00170
   heptylic acid [extracellular] -> heptylic acid [cytosol]
   Genes: SLC27A6 or FABP3 or SLC27A1 or CD36 or SLC27A3 or FABP2 or FABP1 or FABP7 or FABP5 or SLC27A4 or FABP6 or FABP4 or FABP12 or FABP9 Closed in the default model.

1594. MAR00167
   hexanoic acid [extracellular] <-> hexanoic acid [cytosol]
   Genes: SLC27A6 or FABP3 or SLC27A1 or CD36 or SLC27A3 or FABP2 or FABP1 or FABP7 or FABP5 or SLC27A4 or FABP6 or FABP4 or FABP12 or FABP9

1595. MAR00176
   nonanoic acid [extracellular] <-> nonanoic acid [cytosol]
   Genes: SLC27A6 or FABP3 or SLC27A1 or CD36 or SLC27A3 or FABP2 or FABP1 or FABP7 or FABP5 or SLC27A4 or FABP6 or FABP4 or FABP12 or FABP9

1596. MAR00173
   octanoic acid [extracellular] <-> octanoic acid [cytosol]
   Genes: SLC27A6 or FABP3 or SLC27A1 or CD36 or SLC27A3 or FABP2 or FABP1 or FABP7 or FABP5 or SLC27A4 or FABP6 or FABP4 or FABP12 or FABP9

1597. MAR00183
   undecylic acid [extracellular] -> undecylic acid [cytosol]
   Genes: SLC27A6 or FABP3 or SLC27A1 or CD36 or SLC27A3 or FABP2 or FABP1 or FABP7 or FABP5 or SLC27A4 or FABP6 or FABP4 or FABP12 or FABP9 Closed in the default model.

1598. MAR00164
   valeric acid [extracellular] <-> valeric acid [cytosol]
   Genes: SLC27A6 or FABP3 or SLC27A1 or CD36 or SLC27A3 or FABP2 or FABP1 or FABP7 or FABP5 or SLC27A4 or FABP6 or FABP4 or FABP12 or FABP9

1599. MAR00440
   phytanic acid [extracellular] -> phytanic acid [cytosol]

1600. MAR03478
   phytanic acid [cytosol] -> phytanic acid [peroxisome]

1601. MAR00470
   ATP [cytosol] + bile-PC pool [cytosol] + H2O [cytosol] -> ADP [cytosol] + bile-PC pool [extracellular] + H+ [cytosol] + Pi [cytosol]
   Genes: ABCB4
   Evidence: PMID 12663868, 16622704, 17404808
   MetaNetX MNXR102419

1602. MAR00770
   glucosylceramide pool [cytosol] <-> glucosylceramide pool [extracellular]
   Genes: GLTP

1603. Endocytosis of Glucosylceramide
   ATP [Golgi apparatus] + glucosylceramide pool [extracellular] + H2O [Golgi apparatus] -> ADP [Golgi apparatus] + glucosylceramide pool [Golgi apparatus] + H+ [Golgi apparatus] + Pi [Golgi apparatus] Closed in the default model.

1604. MAR08146
   glucosylceramide pool [cytosol] <-> glucosylceramide pool [Golgi apparatus]
   Genes: CERT1
   MetaNetX MNXR96646

1605. Vesicle Transport of Glucosylceramide from Golgi to Extracellular
   glucosylceramide pool [Golgi apparatus] -> glucosylceramide pool [extracellular]

1606. Endocytosis of Glucosylceramide
   ATP [lysosome] + glucosylceramide pool [extracellular] + H2O [lysosome] -> ADP [lysosome] + glucosylceramide pool [lysosome] + H+ [lysosome] + Pi [lysosome] Closed in the default model.

1607. MAR00782
   sphingosine-1-phosphate [cytosol] <-> sphingosine-1-phosphate [extracellular]
   MetaNetX MNXR100152

1608. MAR03858
   D-lactate [extracellular] + H+ [extracellular] -> D-lactate [cytosol] + H+ [cytosol]
   Genes: SLC16A8 or SLC16A6 or SLC16A7 or SLC16A3 or SLC16A1 or SLC16A4 or SLC16A5

1609. MAR08513
   D-lactate [cytosol] + H+ [cytosol] <-> D-lactate [mitochondria] + H+ [mitochondria]
   Genes: SLC16A1
   MetaNetX MNXR97503

1610. MAR03959
   O2- [cytosol] <-> O2- [extracellular]
   MetaNetX MNXR102089

1611. MAR03964
   ATP + H2O -> ADP + H+ + Pi  (cytosol)
   Rhea 13066, 13065; KEGG R00086 Closed in the default model.

1612. MAR04062
   pyridoxal [cytosol] <-> pyridoxal [extracellular]
   Evidence: PMID 14977409, 4469603
   Rhea 28465, 28462; MetaNetX MNXR103370

1613. MAR04063
   pyridoxal-phosphate [cytosol] <-> pyridoxal-phosphate [extracellular]
   Evidence: PMID 14977409
   MetaNetX MNXR103359

1614. MAR04249
   xanthurenate [cytosol] <-> xanthurenate [extracellular]
   Evidence: PMID 18124509, 6027578
   MetaNetX MNXR105432

1615. MAR04432
   methylimidazoleacetic acid [cytosol] <-> methylimidazoleacetic acid [extracellular]
   MetaNetX MNXR94920

1616. MAR04847
   adenine [cytosol] <-> adenine [extracellular]
   Genes: SLC29A2
   Evidence: PMID 12838422, 168203, 3728675, 8438778, 12006583, 14747464, 16595656, 17187757, 17279066, 6778226, 7479738, 7419607, 1260500
   MetaNetX MNXR95445

1617. MAR04848
   hypoxanthine [cytosol] <-> hypoxanthine [extracellular]
   Genes: SLC29A2
   Evidence: PMID 12838422, 168203, 3728675, 8438778, 12006583, 14747464, 16595656, 17187757, 17279066, 6778226, 7479738, 7419607, 1260500
   MetaNetX MNXR100749

1618. MAR04873
   NH3 [cytosol] -> NH3 [extracellular]
   Genes: RHAG
   Evidence: PMID 3888072
   MetaNetX MNXR101951 Closed in the default model.

1619. MAR04882
   uracil [cytosol] <-> uracil [extracellular]
   Genes: SLC29A2
   Evidence: PMID 12838422, 168203, 3728675, 8438778, 12006583, 14747464, 16595656, 17187757, 17279066, 6778226, 7479738, 7419607, 1260500
   Rhea 27320, 27318; MetaNetX MNXR105147

1620. MAR04885
   H2O [cytosol] -> H2O [extracellular]
   Genes: AQP6 or SLC5A1 or AQP8 or AQP10 or AQP5 or AQP7 or AQP3 or AQP2 or AQP4 or AQP1 or AQP7B
   Evidence: PMID 3888072, 4684694
   Rhea 29670, 29667; MetaNetX MNXR98641 Closed in the default model.

1621. MAR04896
   O2 [cytosol] <-> O2 [extracellular]
   MetaNetX MNXR102090

1622. MAR04910
   3 Na+ [extracellular] + Pi [extracellular] -> 3 Na+ [cytosol] + Pi [cytosol]
   Genes: SLC17A2 or SLC17A3 or SLC17A1 or SLC34A1 or SLC17A4 or SLC34A2
   Evidence: PMID 12750889, 12759754, 12806205, 12811560
   MetaNetX MNXR102874 Closed in the default model.

1623. MAR04911
   3 Na+ [extracellular] + 2 Pi [extracellular] -> 3 Na+ [cytosol] + 2 Pi [cytosol]
   Genes: SLC20A1 or SLC20A2
   MetaNetX MNXR102875

1624. MAR04912
   2 Na+ [extracellular] + Pi [extracellular] -> 2 Na+ [cytosol] + Pi [cytosol]
   Genes: SLC20A1 or SLC20A2 or SLC34A3
   MetaNetX MNXR102876 Closed in the default model.

1625. MAR04919
   CO2 [cytosol] <-> CO2 [extracellular]
   Evidence: PMID 3888072, 911815
   MetaNetX MNXR96810

1626. MAR04938
   3 Na+ [extracellular] + succinate [extracellular] -> 3 Na+ [cytosol] + succinate [cytosol]
   Genes: SLC13A3
   Evidence: PMID 12739168, 12915942
   MetaNetX MNXR104625 Closed in the default model.

1627. MAR04939
   2 Na+ [extracellular] + succinate [extracellular] -> 2 Na+ [cytosol] + succinate [cytosol]
   Genes: SLC13A2
   MetaNetX MNXR104624 Closed in the default model.

1628. MAR04947
   UTP [cytosol] <-> UTP [extracellular]
   Evidence: PMID 179827, 9305892
   MetaNetX MNXR105176

1629. MAR04948
   acetaldehyde [cytosol] <-> acetaldehyde [extracellular]
   MetaNetX MNXR95212

1630. MAR04949
   urea [cytosol] <-> urea [extracellular]
   Genes: AQP9 or SLC14A2 or SLC14A1
   Evidence: PMID 10505683, 10747366, 11546670, 12571750, 12856182, 8514890, 9124577
   Rhea 32802, 32799; MetaNetX MNXR105156

1631. MAR04969
   nicotinamide [cytosol] <-> nicotinamide [extracellular]
   Evidence: PMID 17928533
   MetaNetX MNXR101918

1632. MAR04980
   thymine [cytosol] -> thymine [extracellular]
   Genes: SLC29A2
   Evidence: PMID 12838422, 168203, 3728675, 8438778, 12006583, 14747464, 16595656, 17187757, 17279066, 6778226, 7479738, 7419607, 1260500
   MetaNetX MNXR104853 Closed in the default model.

1633. MAR04985
   guanine [cytosol] -> guanine [extracellular]
   Genes: SLC29A2
   Evidence: PMID 12838422, 168203, 3728675, 8438778, 12006583, 14747464, 16595656, 17187757, 17279066, 6778226, 7479738, 7419607, 1260500
   MetaNetX MNXR100465 Closed in the default model.

1634. MAR04990
   H2S [cytosol] <-> H2S [extracellular]
   MetaNetX MNXR105404

1635. MAR04993
   pyridoxine [cytosol] <-> pyridoxine [extracellular]
   Evidence: PMID 14977409
   Rhea 28473, 28470; MetaNetX MNXR103364

1636. MAR04994
   spermidine [cytosol] <-> spermidine [extracellular]
   Genes: SLC22A1
   Evidence: PMID 1526979
   Rhea 35042, 35039; MetaNetX MNXR104495

1637. MAR04996
   glucosamine [extracellular] -> glucosamine [cytosol]
   Genes: SLC2A1 or SLC2A2 or SLC2A4
   Evidence: PMID 12750891
   MetaNetX MNXR100035

1638. MAR05000
   ethanol [cytosol] <-> ethanol [extracellular]
   Rhea 35270, 35267; MetaNetX MNXR97980

1639. MAR05002
   ribitol [cytosol] <-> ribitol [extracellular]
   Evidence: PMID 15234337
   MetaNetX MNXR103438

1640. MAR05005
   bilirubin [extracellular] + Na+ [extracellular] -> bilirubin [cytosol] + Na+ [cytosol]
   Genes: CP
   Evidence: PMID 11023036, 1554704, 18021224, 4553030, 8725559
   MetaNetX MNXR105407 Closed in the default model.

1641. MAR05009
   NO [cytosol] <-> NO [extracellular]
   MetaNetX MNXR101998

1642. MAR05010
   pyridoxamine [cytosol] <-> pyridoxamine [extracellular]
   Evidence: PMID 14977409
   Rhea 28469, 28466; MetaNetX MNXR103358

1643. MAR05011
   methylglyoxal [cytosol] <-> methylglyoxal [extracellular]
   MetaNetX MNXR101755

1644. MAR05020
   D-3-amino-isobutanoate [cytosol] -> D-3-amino-isobutanoate [extracellular]

1645. MAR05023
   NH4+ [cytosol] -> NH4+ [extracellular]
   Genes: RHAG
   Rhea 28750, 28747; MetaNetX MNXR101951 Closed in the default model.

1646. MAR05198
   albumin [cytosol] -> albumin [extracellular]
   Evidence: PMID 15843442, 2396980, 3578517, 9160046 Closed in the default model.

1647. MAR05197
   albumin [extracellular] -> albumin [lysosome]
   Evidence: PMID 15843442, 2396980, 3578517, 9160046 Closed in the default model.

1648. MAR05200
   antichymotrypsin [cytosol] -> antichymotrypsin [extracellular] Closed in the default model.

1649. MAR05199
   antichymotrypsin [extracellular] -> antichymotrypsin [lysosome] Closed in the default model.

1650. MAR05202
   antitrypsin [cytosol] -> antitrypsin [extracellular]
   Evidence: PMID 12023832, 15843442, 2396980, 3578517, 7544533, 9160046 Closed in the default model.

1651. MAR05201
   antitrypsin [extracellular] -> antitrypsin [lysosome]
   Evidence: PMID 12023832, 15843442, 2396980, 3578517, 7544533, 9160046 Closed in the default model.

1652. MAR05206
   apoA1 [cytosol] <-> apoA1 [extracellular]
   Evidence: PMID 15976321, 16680030
   MetaNetX MNXR105391

1653. MAR05204
   apoA1 [extracellular] -> apoA1 [lysosome]
   Evidence: PMID 12006608 Closed in the default model.

1654. MAR05213
   fibrinogen [cytosol] -> fibrinogen [extracellular]
   Evidence: PMID 10766195, 11460506, 18676163, 2695254 Closed in the default model.

1655. MAR05212
   fibrinogen [extracellular] -> fibrinogen [lysosome]
   Evidence: PMID 10766195, 11460506, 18676163, 2695254 Closed in the default model.

1656. MAR05215
   haptoglobin [cytosol] -> haptoglobin [extracellular] Closed in the default model.

1657. MAR05214
   haptoglobin [extracellular] -> haptoglobin [lysosome] Closed in the default model.

1658. MAR05216
   plasminogen [cytosol] -> plasminogen [extracellular] Closed in the default model.

1659. MAR05217
   plasminogen [extracellular] -> plasminogen [lysosome] Closed in the default model.

1660. MAR05219
   prothrombin [cytosol] -> prothrombin [extracellular] Closed in the default model.

1661. MAR05218
   prothrombin [extracellular] -> prothrombin [lysosome] Closed in the default model.

1662. MAR05221
   MAM00186c [cytosol] <-> MAM00186s [extracellular]

1663. MAR05220
   MAM00186s [extracellular] -> MAM00186l [lysosome] Closed in the default model.

1664. MAR05231
   LPL [cytosol] -> LPL [extracellular] Closed in the default model.

1665. MAR05232
   HDL remnant [extracellular] -> HDL remnant [lysosome] Closed in the default model.

1666. MAR05236
   HDL [endoplasmic reticulum] -> HDL [extracellular]

1667. MAR05237
   LDL remnant [extracellular] -> LDL remnant [lysosome]

1668. MAR05240
   LDL [endoplasmic reticulum] -> LDL [extracellular] Closed in the default model.

1669. MAR05246
   chylomicron remnant [extracellular] -> chylomicron remnant [lysosome]
   Genes: LDLR

1670. MAR05295, EC 3.6.3.9
   ATP [cytosol] + H2O [cytosol] + K+ [extracellular] + Na+ [cytosol] -> ADP [cytosol] + H+ [cytosol] + K+ [cytosol] + Na+ [extracellular] + Pi [cytosol]
   Genes: (ATP1B4 and FXYD2 and ATP1A1) or (ATP1A2 and ATP1B2 and FXYD2) or (ATP1A2 and ATP1B3 and FXYD2) or (ATP1B4 and ATP1A3 and FXYD2) or (ATP1A3 and FXYD2 and ATP1B1) or (ATP1A3 and ATP1B2 and FXYD2) or (ATP1B3 and ATP1A3 and FXYD2) or (ATP1B4 and ATP1A4 and FXYD2) or (ATP1A4 and FXYD2 and ATP1B1) or (ATP1B2 and ATP1A4 and FXYD2) or (ATP1B3 and ATP1A4 and FXYD2) or (FXYD2 and ATP1B1 and ATP1A1) or (ATP1B2 and FXYD2 and ATP1A1) or (ATP1B3 and FXYD2 and ATP1A1) or (ATP1A2 and ATP1B4 and FXYD2) or (ATP1A2 and FXYD2 and ATP1B1)
   Evidence: PMID 2835623, 6258180

1671. MAR05296
   methanol [cytosol] <-> methanol [extracellular]
   Rhea 34874, 34871; MetaNetX MNXR101464

1672. MAR05303
   ATP [cytosol] <-> ATP [extracellular]
   Evidence: PMID 10913128, 11147574, 11557556, 12269403, 14613890, 15210701, 15958381, 17124168, 179827, 18697206, 3031070, 3244197, 9305892
   MetaNetX MNXR96140

1673. MAR05413
   H+ [extracellular] + Pi [extracellular] -> H+ [cytosol] + Pi [cytosol]
   Genes: SLC20A1 or SLC20A2
   Rhea 29941, 29939; MetaNetX MNXR102872

1674. MAR05429
   ATP [cytosol] + H2O [cytosol] + 2 K+ [extracellular] + 3 Na+ [cytosol] -> ADP [cytosol] + H+ [cytosol] + 2 K+ [cytosol] + 3 Na+ [extracellular] + Pi [cytosol]
   Genes: (ATP1B4 and FXYD2 and ATP1A1) or (ATP1A2 and ATP1B2 and FXYD2) or (ATP1A2 and ATP1B3 and FXYD2) or (ATP1B4 and ATP1A3 and FXYD2) or (ATP1A3 and FXYD2 and ATP1B1) or (ATP1A3 and ATP1B2 and FXYD2) or (ATP1B3 and ATP1A3 and FXYD2) or (ATP1B4 and ATP1A4 and FXYD2) or (ATP1A4 and FXYD2 and ATP1B1) or (ATP1B2 and ATP1A4 and FXYD2) or (ATP1B3 and ATP1A4 and FXYD2) or (FXYD2 and ATP1B1 and ATP1A1) or (ATP1B2 and FXYD2 and ATP1A1) or (ATP1B3 and FXYD2 and ATP1A1) or (ATP1A2 and ATP1B4 and FXYD2) or (ATP1A2 and FXYD2 and ATP1B1)
   MetaNetX MNXR102073

1675. MAR05430
   H+ [cytosol] + Na+ [extracellular] -> H+ [extracellular] + Na+ [cytosol]
   Genes: SLC9A3 or SLC9A1 or SLC9A2 or SLC9A5 or SLC9A4 or SLC9A9
   MetaNetX MNXR101803 Closed in the default model.

1676. MAR05433
   K+ [cytosol] -> K+ [extracellular]
   Genes: (ABCC8 and KCNJ8) or (ABCC9 and KCNJ8) or (ABCC8 and KCNJ11) or (ABCC9 and KCNJ11)
   MetaNetX MNXR100950 Closed in the default model.

1677. MAR05435
   2 Na+ [extracellular] + taurolithocholate [extracellular] -> 2 Na+ [cytosol] + taurolithocholate [cytosol]
   Genes: SLC10A1 or SLC10A2
   Evidence: PMID 11076396, 11819755, 17404808, 6384004
   MetaNetX MNXR105481 Closed in the default model.

1678. MAR05436
   glycolithocholate [extracellular] + 2 Na+ [extracellular] -> glycolithocholate [cytosol] + 2 Na+ [cytosol]
   Genes: SLC10A1 or SLC10A2
   Evidence: PMID 11076396, 11819755, 17404808, 6384004
   MetaNetX MNXR105482

1679. MAR05437
   2 Na+ [extracellular] + tauroursodeoxycholate [extracellular] -> 2 Na+ [cytosol] + tauroursodeoxycholate [cytosol]
   Genes: SLC10A1 or SLC10A2
   Evidence: PMID 11076396, 11819755, 17404808, 6384004
   MetaNetX MNXR105483 Closed in the default model.

1680. MAR05438
   glycoursodeoxycholate [extracellular] + 2 Na+ [extracellular] -> glycoursodeoxycholate [cytosol] + 2 Na+ [cytosol]
   Genes: SLC10A1 or SLC10A2
   Evidence: PMID 11076396, 11819755, 17404808, 6384004
   MetaNetX MNXR105484 Closed in the default model.

1681. MAR05440
   bilirubin [extracellular] -> bilirubin [cytosol]
   Evidence: PMID 12883891, 12856180, 11023036, 1554704, 18021224, 4553030, 793184, 8725559, 8781017, 12739169
   MetaNetX MNXR96262 Closed in the default model.

1682. MAR05993
   citrate [extracellular] + H+ [extracellular] -> citrate [cytosol] + H+ [cytosol]
   Rhea 32125, 32123; MetaNetX MNXR96746

1683. MAR05994
   citrate [extracellular] + Na+ [extracellular] -> citrate [cytosol] + Na+ [cytosol]
   Genes: SLC13A2 or SLC13A5
   MetaNetX MNXR96748 Closed in the default model.

1684. MAR05995
   citrate [extracellular] + 2 Na+ [extracellular] -> citrate [cytosol] + 2 Na+ [cytosol]
   Genes: SLC13A2
   MetaNetX MNXR96749 Closed in the default model.

1685. MAR05996
   citrate [extracellular] + 3 Na+ [extracellular] -> citrate [cytosol] + 3 Na+ [cytosol]
   Genes: SLC7A6 or SLC13A3
   Evidence: PMID 12739168, 12915942 Closed in the default model.

1686. MAR05997
   citrate [extracellular] + 4 Na+ [extracellular] -> citrate [cytosol] + 4 Na+ [cytosol]
   Genes: SLC13A5
   Evidence: PMID 12915942
   MetaNetX MNXR96751 Closed in the default model.

1687. MAR06057
   Na+ [extracellular] + Pi [extracellular] -> Na+ [cytosol] + Pi [cytosol]
   Genes: SLC17A1
   Evidence: PMID 12811560
   MetaNetX MNXR102849 Closed in the default model.

1688. MAR06247
   prostaglandin F2alpha [extracellular] -> prostaglandin F2alpha [cytosol]
   Genes: SLC22A2 or SLC22A3 or SLCO2A1 or SLC22A1
   Evidence: PMID 12883891, 12856180, 11023036, 1554704, 18021224, 4553030, 793184, 8725559, 8781017, 12739169
   Rhea 50989, 50988 Closed in the default model.

1689. MAR06252
   20-hydroxy-arachidonate [cytosol] -> 20-hydroxy-arachidonate [extracellular]
   Evidence: PMID 12883891, 12856180, 11023036, 1554704, 18021224, 4553030, 793184, 8725559, 8781017, 12739169
   MetaNetX MNXR106235 Closed in the default model.

1690. MAR06266
   prostaglandin D2 [extracellular] -> prostaglandin D2 [cytosol]
   Genes: SLCO2A1
   Evidence: PMID 12883891, 12856180, 11023036, 1554704, 18021224, 4553030, 793184, 8725559, 8781017, 12739169
   Rhea 50977, 50976; MetaNetX MNXR106245 Closed in the default model.

1691. MAR06406
   ATP [cytosol] + H2O [cytosol] + lipoic acid [extracellular] + 2 Na+ [extracellular] -> ADP [cytosol] + H+ [cytosol] + lipoic acid [cytosol] + 2 Na+ [cytosol] + Pi [cytosol]
   Genes: SLC5A6
   Evidence: PMID 16415531
   MetaNetX MNXR101093 Closed in the default model.

1692. MAR06424
   alpha-tocotrienol [cytosol] <-> alpha-tocotrienol [extracellular]
   MetaNetX MNXR96147

1693. MAR06439
   gamma-tocotrienol [extracellular] -> gamma-tocotrienol [cytosol]

1694. MAR06440
   gamma-tocotrienol [cytosol] -> gamma-tocotrienol [endoplasmic reticulum] Closed in the default model.

1695. MAR06462
   gamma-tocopherol [cytosol] <-> gamma-tocopherol [extracellular]

1696. MAR06474
   alpha-tocopherol [cytosol] <-> alpha-tocopherol [extracellular]
   Genes: NPC1L1 and SCARB1
   MetaNetX MNXR96146

1697. MAR06512
   FAD [cytosol] <-> FAD [extracellular]
   Genes: MTREX or PHPT1 or MTMR1 or PLPP1 or TRNT1 or MTMR2 or SGPP1 or MTMR6 or PLPP2 or PLPP3 or SGPP2
   Evidence: PMID 14977409, 17466261
   MetaNetX MNXR99217

1698. MAR06516
   hydrogen-cyanide [cytosol] <-> hydrogen-cyanide [extracellular]
   MetaNetX MNXR96957

1699. MAR06628
   retinol [extracellular] -> retinol [cytosol]
   Genes: (RBP1 and STRA6 and RBP4) or (RBP2 and STRA6 and RBP4)

1700. MAR06629
   retinol [cytosol] <-> retinol [endoplasmic reticulum]

1701. MAR07109
   benzo[a]pyrene [extracellular] -> benzo[a]pyrene [cytosol]

1702. MAR07111
   naphthalene [extracellular] -> naphthalene [cytosol]

1703. MAR07113
   aflatoxin B1 [extracellular] -> aflatoxin B1 [cytosol]

1704. MAR07115
   trichloroethene [extracellular] -> trichloroethene [cytosol]

1705. MAR07117
   bromobenzene [extracellular] -> bromobenzene [cytosol]

1706. MAR07119
   7,12-dimethylbenz[a]anthracene [extracellular] -> 7,12-dimethylbenz[a]anthracene [cytosol]

1707. MAR07121
   4-(n-nitrosomethylamino)-1-(3-pyridyl)-1-butanone [extracellular] -> 4-(n-nitrosomethylamino)-1-(3-pyridyl)-1-butanone [cytosol]

1708. MAR07123
   1-nitronaphthalene [extracellular] -> 1-nitronaphthalene [cytosol]

1709. MAR07125
   1,1-dichloroethylene [extracellular] -> 1,1-dichloroethylene [cytosol]

1710. MAR07127
   1,2-dibromoethane [extracellular] -> 1,2-dibromoethane [cytosol]

1711. MAR07223
   heparan sulfate proteoglycan [Golgi apparatus] -> heparan sulfate proteoglycan [extracellular]
   MetaNetX MNXR100739

1712. MAR07224
   heparan sulfate proteoglycan [extracellular] -> heparan sulfate proteoglycan [lysosome]
   MetaNetX MNXR100739

1713. MAR07253
   xylitol [cytosol] <-> xylitol [extracellular]
   MetaNetX MNXR105264

1714. MAR07372
   keratan sulfate I [Golgi apparatus] -> keratan sulfate I [extracellular]
   MetaNetX MNXR100945 Closed in the default model.

1715. MAR07374
   keratan sulfate I [extracellular] -> keratan sulfate I [lysosome]
   MetaNetX MNXR100945

1716. MAR07453
   keratan sulfate II (core 2-linked) [Golgi apparatus] -> keratan sulfate II (core 2-linked) [extracellular]
   MetaNetX MNXR100943

1717. MAR07454
   keratan sulfate II (core 2-linked) [extracellular] -> keratan sulfate II (core 2-linked) [lysosome]
   MetaNetX MNXR100943

1718. MAR07482
   keratan sulfate II (core 4-linked) [Golgi apparatus] -> keratan sulfate II (core 4-linked) [extracellular]
   MetaNetX MNXR100944

1719. MAR07483
   keratan sulfate II (core 4-linked) [extracellular] -> keratan sulfate II (core 4-linked) [lysosome]
   MetaNetX MNXR100944

1720. MAR07499
   chondroitin sulfate A (GalNAc4S-GlcA) proteoglycan [Golgi apparatus] -> chondroitin sulfate A (GalNAc4S-GlcA) proteoglycan [extracellular]
   Genes: SLC29A2
   MetaNetX MNXR96930 Closed in the default model.

1721. MAR07500
   chondroitin sulfate A (GalNAc4S-GlcA) proteoglycan [extracellular] -> chondroitin sulfate A (GalNAc4S-GlcA) proteoglycan [lysosome]
   MetaNetX MNXR96930

1722. MAR07511
   chondroitin sulfate B - dermatan sulfate (IdoA2S-GalNAc4S) proteoglycan [Golgi apparatus] -> chondroitin sulfate B - dermatan sulfate (IdoA2S-GalNAc4S) proteoglycan [extracellular]
   MetaNetX MNXR96931

1723. MAR07512
   chondroitin sulfate B - dermatan sulfate (IdoA2S-GalNAc4S) proteoglycan [extracellular] -> chondroitin sulfate B - dermatan sulfate (IdoA2S-GalNAc4S) proteoglycan [lysosome]
   MetaNetX MNXR96931

1724. MAR07523
   chondroitin sulfate C (GalNAc6S-GlcA) proteoglycan [Golgi apparatus] -> chondroitin sulfate C (GalNAc6S-GlcA) proteoglycan [extracellular]
   MetaNetX MNXR96932 Closed in the default model.

1725. MAR07524
   chondroitin sulfate C (GalNAc6S-GlcA) proteoglycan [extracellular] -> chondroitin sulfate C (GalNAc6S-GlcA) proteoglycan [lysosome]
   MetaNetX MNXR96932

1726. MAR07539
   chondroitin sulfate D (GlcNAc6S-GlcA2S) proteoglycan [Golgi apparatus] -> chondroitin sulfate D (GlcNAc6S-GlcA2S) proteoglycan [extracellular]
   MetaNetX MNXR96933

1727. MAR07540
   chondroitin sulfate D (GlcNAc6S-GlcA2S) proteoglycan [extracellular] -> chondroitin sulfate D (GlcNAc6S-GlcA2S) proteoglycan [lysosome]
   MetaNetX MNXR96933

1728. MAR07555
   chondroitin sulfate E (GalNAc4,6diS-GlcA) proteoglycan [Golgi apparatus] -> chondroitin sulfate E (GalNAc4,6diS-GlcA) proteoglycan [extracellular]
   MetaNetX MNXR96934

1729. MAR07556
   chondroitin sulfate E (GalNAc4,6diS-GlcA) proteoglycan [extracellular] -> chondroitin sulfate E (GalNAc4,6diS-GlcA) proteoglycan [lysosome]
   MetaNetX MNXR96934

1730. MAR07579
   PA6 [Golgi apparatus] -> PA6 [extracellular]
   MetaNetX MNXR104153

1731. MAR07581
   PA6 [extracellular] -> PA6 [lysosome]
   MetaNetX MNXR104153

1732. MAR07583
   n2m2nmasn [Golgi apparatus] <-> n2m2nmasn [extracellular]
   MetaNetX MNXR101795

1733. MAR07584
   n2m2nmasn [extracellular] -> n2m2nmasn [lysosome]
   MetaNetX MNXR101795

1734. MAR07608
   2-acetyl-1-alkyl-sn-glycero-3-phosphocholine [cytosol] <-> 2-acetyl-1-alkyl-sn-glycero-3-phosphocholine [extracellular]
   MetaNetX MNXR102327

1735. MAR07609
   1-organyl-2-lyso-sn-glycero-3-phosphocholine [cytosol] -> 1-organyl-2-lyso-sn-glycero-3-phosphocholine [extracellular] Closed in the default model.

1736. MAR07634
   3 5-hydroxy-L-tryptophan [cytosol] + 2 ATP [cytosol] + 2 H2O [cytosol] -> 3 5-hydroxy-L-tryptophan [extracellular] + 2 ADP [cytosol] + 2 H+ [cytosol] + 2 Pi [cytosol]
   Genes: SLC18A1 or SLC18A2
   MetaNetX MNXR95084

1737. MAR07635
   3 adrenaline [cytosol] + 2 ATP [cytosol] + 2 H2O [cytosol] -> 2 ADP [cytosol] + 3 adrenaline [extracellular] + 2 H+ [cytosol] + 2 Pi [cytosol]
   Genes: SLC18A1 or SLC18A2
   MetaNetX MNXR95488 Closed in the default model.

1738. MAR09192
   adrenaline [cytosol] <-> adrenaline [extracellular]
   Genes: SLC22A2 or SLC29A4 or SLC22A1

1739. MAR07679
   1-methylnicotinamide [cytosol] + ATP [cytosol] + H2O [cytosol] -> 1-methylnicotinamide [extracellular] + ADP [cytosol] + H+ [cytosol] + Pi [cytosol]
   MetaNetX MNXR94710 Closed in the default model.

1740. MAR09618
   1-methylnicotinamide [cytosol] <-> 1-methylnicotinamide [extracellular]
   Genes: SLC22A2 or SLC22A1

1741. MAR07680
   cys-gly [extracellular] + 2 H+ [extracellular] -> cys-gly [cytosol] + 2 H+ [cytosol]
   Genes: SLC15A1 or SLC15A2 Closed in the default model.

1742. MAR07690
   PNP [cytosol] <-> PNP [extracellular]
   MetaNetX MNXR95043

1743. MAR07691
   ATP [cytosol] + cAMP [cytosol] + H2O [cytosol] -> ADP [cytosol] + cAMP [extracellular] + H+ [cytosol] + Pi [cytosol]
   Genes: ABCC5 or ABCC11 or ABCC4
   MetaNetX MNXR96448

1744. MAR07692
   ATP [cytosol] + cGMP [cytosol] + H2O [cytosol] -> ADP [cytosol] + cGMP [extracellular] + H+ [cytosol] + Pi [cytosol]
   Genes: ABCC5 or ABCC11 or ABCC4
   MetaNetX MNXR96659

1745. MAR07735
   heme [cytosol] <-> heme [extracellular]
   Genes: SLC46A1
   Evidence: PMID 17129779
   MetaNetX MNXR102625

1746. MAR07774
   NAD+ [cytosol] -> NAD+ [extracellular] Closed in the default model.

1747. MAR07781
   ADP [cytosol] -> ADP [extracellular]
   MetaNetX MNXR98232 Closed in the default model.

1748. MAR07787
   CTP [cytosol] -> CTP [extracellular] Closed in the default model.

1749. MAR07798
   CO [cytosol] <-> CO [extracellular]
   MetaNetX MNXR96863

1750. MAR07896
   ethanolamine [cytosol] <-> ethanolamine [extracellular]
   Rhea 32750, 32747

1751. MAR07898
   ITP [cytosol] <-> ITP [extracellular]

1752. MAR07900
   dITP [cytosol] <-> dITP [extracellular]

1753. MAR07903
   malonate [cytosol] -> malonate [extracellular]
   Rhea 33118, 33115 Closed in the default model.

1754. MAR07904
   Na+ [extracellular] + selenate [extracellular] -> Na+ [cytosol] + selenate [cytosol]
   Genes: SLC13A1
   MetaNetX MNXR104326 Closed in the default model.

1755. MAR07905
   ADP-ribose [cytosol] <-> ADP-ribose [extracellular]
   Genes: CD38
   MetaNetX MNXR95481

1756. MAR07906
   dihydroneopterin [cytosol] <-> dihydroneopterin [extracellular]

1757. MAR07961
   6beta-hydroxytestosterone [cytosol] -> 6beta-hydroxytestosterone [extracellular]
   MetaNetX MNXR95098 Closed in the default model.

1758. MAR07964
   ATP [cytosol] + estrone-glucuronide [cytosol] + H2O [cytosol] -> ADP [cytosol] + estrone-glucuronide [extracellular] + H+ [cytosol] + Pi [cytosol]
   Genes: ABCC3
   MetaNetX MNXR97961 Closed in the default model.

1759. MAR07967
   androsterone-glucuronide [cytosol] + ATP [cytosol] + H2O [cytosol] -> ADP [cytosol] + androsterone-glucuronide [extracellular] + H+ [cytosol] + Pi [cytosol]
   Genes: ABCC1
   MetaNetX MNXR95836

1760. MAR07975
   5alpha-dihydrotestosterone-sulfate [cytosol] <-> 5alpha-dihydrotestosterone-sulfate [extracellular]
   MetaNetX MNXR95059

1761. MAR07979
   testosterone sulfate [cytosol] -> testosterone sulfate [extracellular]
   MetaNetX MNXR104958 Closed in the default model.

1762. MAR07982
   ATP [cytosol] + etiocholan-3alpha-ol-17-one 3-glucuronide [cytosol] + H2O [cytosol] -> ADP [cytosol] + etiocholan-3alpha-ol-17-one 3-glucuronide [extracellular] + H+ [cytosol] + Pi [cytosol]
   Genes: ABCC1
   MetaNetX MNXR95623

1763. MAR07986
   16-glucuronide-estriol [cytosol] + ATP [cytosol] + H2O [cytosol] -> 16-glucuronide-estriol [extracellular] + ADP [cytosol] + H+ [cytosol] + Pi [cytosol]
   Genes: ABCC1
   MetaNetX MNXR97958

1764. MAR07990
   5alpha-dihydrotestosterone-glucuronide [cytosol] + ATP [cytosol] + H2O [cytosol] -> 5alpha-dihydrotestosterone-glucuronide [extracellular] + ADP [cytosol] + H+ [cytosol] + Pi [cytosol]
   Genes: ABCC1
   MetaNetX MNXR95056

1765. MAR07994
   vitamin D2 [cytosol] <-> vitamin D2 [extracellular]
   MetaNetX MNXR105201

1766. MAR07997
   25-hydroxyvitamin D2 [cytosol] <-> 25-hydroxyvitamin D2 [extracellular]
   MetaNetX MNXR94737

1767. MAR08010
   calcidiol [cytosol] <-> calcidiol [extracellular]
   MetaNetX MNXR94739

1768. MAR08023
   [protein]-L-lysine [cytosol] <-> [protein]-L-lysine [extracellular]

1769. Peptide (Lysine) Nuclear Transport via Diffusion, EC 3.1.4.17
   [protein]-L-lysine [extracellular] <-> [protein]-L-lysine [nucleus]
   MetaNetX MNXR102489

1770. MAR08031
   debrisoquin [cytosol] <-> debrisoquin [extracellular]
   Genes: SLC22A2
   MetaNetX MNXR97225

1771. MAR08033
   4-hydroxy-debrisoquine [cytosol] <-> 4-hydroxy-debrisoquine [extracellular]
   MetaNetX MNXR95014

1772. MAR08035
   4-nitrocatechol [cytosol] <-> 4-nitrocatechol [extracellular]
   MetaNetX MNXR94732

1773. MAR08039
   coumarin [cytosol] -> coumarin [extracellular]
   MetaNetX MNXR96867 Closed in the default model.

1774. MAR08041
   umbelliferone [cytosol] -> umbelliferone [extracellular]
   MetaNetX MNXR100576 Closed in the default model.

1775. MAR08042
   antipyrine [cytosol] <-> antipyrine [extracellular]
   MetaNetX MNXR95847

1776. MAR08044
   edaravone [cytosol] <-> edaravone [extracellular]
   MetaNetX MNXR97518

1777. MAR08045
   omeprazole [cytosol] <-> omeprazole [extracellular]
   MetaNetX MNXR102184

1778. MAR08047
   5-hydroxy-omeprazole [cytosol] <-> 5-hydroxy-omeprazole [extracellular]
   MetaNetX MNXR95079

1779. MAR08048
   paclitaxel [cytosol] -> paclitaxel [extracellular]
   MetaNetX MNXR104736 Closed in the default model.

1780. MAR08050
   6-hydroxypaclitaxel [cytosol] -> 6-hydroxypaclitaxel [extracellular]
   MetaNetX MNXR100742 Closed in the default model.

1781. MAR08051
   tolbutamide [cytosol] -> tolbutamide [extracellular]
   MetaNetX MNXR104915 Closed in the default model.

1782. MAR08053
   4-hydroxy-tolbutamide [cytosol] -> 4-hydroxy-tolbutamide [extracellular]
   MetaNetX MNXR95037 Closed in the default model.

1783. MAR08054
   nifedipine [cytosol] -> nifedipine [extracellular]
   MetaNetX MNXR101962 Closed in the default model.

1784. MAR08056
   hydroxy-nifedipine [cytosol] -> hydroxy-nifedipine [extracellular] Closed in the default model.

1785. MAR08057
   ebastine [cytosol] <-> ebastine [extracellular]
   MetaNetX MNXR96689

1786. MAR08061
   hydroxylated-ebastine [cytosol] <-> hydroxylated-ebastine [extracellular]
   MetaNetX MNXR97870

1787. MAR08073
   deoxyribose [cytosol] -> deoxyribose [extracellular]
   MetaNetX MNXR97789 Closed in the default model.

1788. MAR08079
   2-methylcitrate [cytosol] <-> 2-methylcitrate [extracellular]
   MetaNetX MNXR94811

1789. MAR08080
   3,4-dihydroxyphenylethyleneglycol [cytosol] <-> 3,4-dihydroxyphenylethyleneglycol [extracellular]
   MetaNetX MNXR94834

1790. MAR08095
   norepinephrine sulfate [cytosol] -> norepinephrine sulfate [extracellular]
   MetaNetX MNXR102015

1791. MAR08101
   4-nitrophenyl-sulfate [cytosol] -> 4-nitrophenyl-sulfate [extracellular]
   MetaNetX MNXR95041 Closed in the default model.

1792. MAR08103
   4-pyridoxate [cytosol] + ATP [cytosol] + H2O [cytosol] -> 4-pyridoxate [extracellular] + ADP [cytosol] + H+ [cytosol] + Pi [cytosol]
   MetaNetX MNXR95053

1793. MAR08104
   5-alpha-dihydrotestosterone [cytosol] <-> 5-alpha-dihydrotestosterone [extracellular]
   MetaNetX MNXR95060

1794. MAR08154
   gal-glcnac-gal-globoside [cytosol] -> gal-glcnac-gal-globoside [extracellular]
   MetaNetX MNXR99934 Closed in the default model.

1795. MAR08158
   sialyl(1,3)-sialyl(2,6)-galactosylgloboside [cytosol] -> sialyl(1,3)-sialyl(2,6)-galactosylgloboside [extracellular]
   MetaNetX MNXR95280 Closed in the default model.

1796. MAR08161
   sialyl(2,3)-sialyl(2,6)-galactosylgloboside [cytosol] -> sialyl(2,3)-sialyl(2,6)-galactosylgloboside [extracellular]
   MetaNetX MNXR95282 Closed in the default model.

1797. MAR08164
   disialylgalactosylgloboside [cytosol] <-> disialylgalactosylgloboside [extracellular]
   MetaNetX MNXR95286

1798. MAR08214
   digalactosylceramidesulfate [cytosol] <-> digalactosylceramidesulfate [extracellular]
   MetaNetX MNXR97461

1799. MAR08223
   fucosyl-galactosylgloboside [cytosol] -> fucosyl-galactosylgloboside [extracellular]
   MetaNetX MNXR99704 Closed in the default model.

1800. MAR08225
   acetyl-CoA [cytosol] -> acetyl-CoA [Golgi apparatus]
   Genes: SLC33A1
   MetaNetX MNXR95223 Closed in the default model.

1801. MAR08229
   9-O-acetylated-GD3 [cytosol] <-> 9-O-acetylated-GD3 [extracellular]
   MetaNetX MNXR102104

1802. MAR08231
   9-O-acetylated-GT3 [cytosol] -> 9-O-acetylated-GT3 [extracellular]
   MetaNetX MNXR102106 Closed in the default model.

1803. MAR08240
   sphinganine-1-phosphate [cytosol] <-> sphinganine-1-phosphate [extracellular]
   MetaNetX MNXR104482

1804. MAR08247
   sphingosylphosphorylcholine [cytosol] -> sphingosylphosphorylcholine [extracellular]
   MetaNetX MNXR104479 Closed in the default model.

1805. MAR08253
   galgalgalthcrm heparan sulfate [cytosol] -> galgalgalthcrm heparan sulfate [extracellular]
   MetaNetX MNXR99974 Closed in the default model.

1806. MAR08266
   fucacgalfucgalacglcgalgluside heparan sulfate [cytosol] -> fucacgalfucgalacglcgalgluside heparan sulfate [extracellular]
   MetaNetX MNXR99685 Closed in the default model.

1807. MAR08270
   fucgalfucgalacglcgalgluside heparan sulfate [cytosol] -> fucgalfucgalacglcgalgluside heparan sulfate [extracellular]
   MetaNetX MNXR99700 Closed in the default model.

1808. MAR08273
   glycolipid [cytosol] -> glycolipid [extracellular]
   MetaNetX MNXR99678 Closed in the default model.

1809. MAR08283
   galfuc12gal14acglcgalgluside heparan sulfate [cytosol] -> galfuc12gal14acglcgalgluside heparan sulfate [extracellular]
   MetaNetX MNXR99968 Closed in the default model.

1810. MAR08290
   type III A glycolipid [cytosol] -> type III A glycolipid [extracellular]
   MetaNetX MNXR95237 Closed in the default model.

1811. MAR08297
   type IIIAb [cytosol] -> type IIIAb [extracellular]
   MetaNetX MNXR95239 Closed in the default model.

1812. MAR08300
   galfucgalacglcgal14acglcgalgluside heparan sulfate [cytosol] -> galfucgalacglcgal14acglcgalgluside heparan sulfate [extracellular]
   MetaNetX MNXR99970 Closed in the default model.

1813. MAR08304
   galgalfucfucgalacglcgalacglcgal14acglcgalgluside heparan sulfate [cytosol] -> galgalfucfucgalacglcgalacglcgal14acglcgalgluside heparan sulfate [extracellular]
   MetaNetX MNXR99972 Closed in the default model.

1814. MAR08311
   fucfucfucgalacglc13galacglcgal14acglcgalgluside heparan sulfate [cytosol] <-> fucfucfucgalacglc13galacglcgal14acglcgalgluside heparan sulfate [extracellular]
   MetaNetX MNXR99694

1815. MAR08313
   fucfuc132galacglcgal14acglcgalgluside heparan sulfate [cytosol] -> fucfuc132galacglcgal14acglcgalgluside heparan sulfate [extracellular]
   MetaNetX MNXR99692 Closed in the default model.

1816. MAR08315
   fucfucfucgalacglcgal14acglcgalgluside heparan sulfate [cytosol] -> fucfucfucgalacglcgal14acglcgalgluside heparan sulfate [extracellular]
   MetaNetX MNXR99696 Closed in the default model.

1817. MAR08321
   IV3Neu5Ac,III4Fuc-Lc4Cer [cytosol] -> IV3Neu5Ac,III4Fuc-Lc4Cer [extracellular]
   MetaNetX MNXR99686 Closed in the default model.

1818. MAR08324
   lacto-N-fucopentaosyl-III-ceramide [cytosol] -> lacto-N-fucopentaosyl-III-ceramide [extracellular]
   MetaNetX MNXR99698 Closed in the default model.

1819. MAR08329
   3,8-LD1 [cytosol] <-> 3,8-LD1 [extracellular]
   MetaNetX MNXR95284

1820. MAR08336
   III3Fuc-nLc6Cer [cytosol] -> III3Fuc-nLc6Cer [extracellular]
   MetaNetX MNXR99676 Closed in the default model.

1821. MAR08339
   VI3NeuAc-nLc6Cer [cytosol] -> VI3NeuAc-nLc6Cer [extracellular]
   MetaNetX MNXR95293 Closed in the default model.

1822. MAR08340
   L-arabinose [cytosol] <-> L-arabinose [extracellular]

1823. MAR08343
   L-arabitol [cytosol] -> L-arabitol [extracellular]
   MetaNetX MNXR95190

1824. MAR08374
   chitin-component [cytosol] -> chitin-component [extracellular] Closed in the default model.

1825. MAR08408
   H2O2 [cytosol] -> H2O2 [extracellular]
   MetaNetX MNXR98640 Closed in the default model.

1826. MAR08420
   2,6-dimethylheptanoyl-carnitine [cytosol] <-> 2,6-dimethylheptanoyl-carnitine [extracellular]
   MetaNetX MNXR96433